One subsystem of The Consensus Genome-Scale Metabolic Model of Yeast (hongzhonglu/digital_cell_course), a genome-scale metabolic model of Saccharomyces cerevisiae S288C: 56 reactions and 29 genes.

1. carbamoyl-phosphate synthase (glutamine-hydrolysing), EC 2.1.3.2, 6.3.5.5
   2 ATP + bicarbonate + H2O + L-glutamine => 2 ADP + carbamoyl phosphate + 2 H+ + L-glutamate + phosphate  (cytoplasm)
   Genes: URA2 and CPA2 and CPA1
   KEGG R00575; MetaNetX MNXR96485

2. aspartate carbamoyltransferase, EC 2.1.3.2, 6.3.5.5
   carbamoyl phosphate + L-aspartate => H+ + N-carbamoyl-L-aspartate + phosphate  (cytoplasm)
   Genes: URA2
   KEGG R01397; MetaNetX MNXR96080

3. dihydroorotase, EC 3.5.2.3
   (S)-dihydroorotate + H2O <=> H+ + N-carbamoyl-L-aspartate  (cytoplasm)
   Genes: URA4
   Evidence: PMID 2897615
   KEGG R01993; MetaNetX MNXR97428

4. dCMP deaminase, EC 3.5.4.12
   dCMP + H+ + H2O <=> ammonium + dUMP  (cytoplasm)
   Genes: DCD1
   KEGG R01663; MetaNetX MNXR97185

5. thymidylate synthase, EC 2.1.1.45
   5,10-methylenetetrahydrofolate + dUMP => dihydrofolic acid + dTMP  (cytoplasm)
   Genes: CDC21
   KEGG R02101; MetaNetX MNXR104889

6. uridylate kinase (dUMP), EC 2.7.4.14
   ATP + dUMP => ADP + dUDP  (cytoplasm)
   Genes: URA6
   KEGG R02098; MetaNetX MNXR105160

7. nucleoside diphosphate kinase, EC 2.7.4.6
   ATP + dUDP <=> ADP + dUTP  (cytoplasm)
   Genes: YNK1
   KEGG R02331; MetaNetX MNXR101938

8. dUTP diphosphatase, EC 3.6.1.23
   dUTP + H2O => diphosphate + dUMP + H+  (cytoplasm)
   Genes: HAM1 or DUT1
   KEGG R02100; MetaNetX MNXR97822

9. 5'-nucleotidase (dUMP)
   dUMP + H2O => 2'-deoxyuridine + phosphate  (cytoplasm)
   KEGG R02102; MetaNetX MNXR102028

10. deoxyuridine kinase (ATP:deoxyuridine)
   2'-deoxyuridine + ATP => ADP + dUMP + H+  (cytoplasm)
   KEGG R02099; MetaNetX MNXR97817

11. dihydoorotic acid dehydrogenase, EC 1.3.98.1
   (S)-dihydroorotate + fumarate => orotate + succinate  (cytoplasm)
   Genes: URA1
   Evidence: PMID 1409592
   KEGG R01867; MetaNetX MNXR97425

12. orotate phosphoribosyltransferase, EC 2.4.2.10
   diphosphate + orotidine 5'-(dihydrogen phosphate) <=> orotate + PRPP  (cytoplasm)
   Genes: URA5 or URA10
   KEGG R01870; MetaNetX MNXR102231

13. nucleoside diphosphatase, EC 3.6.1.5
   H2O + UDP => H+ + phosphate + UMP  (cytoplasm)
   Genes: YND1
   Evidence: PMID 10409709
   KEGG R00155; MetaNetX MNXR101931

14. UMP kinase, EC 2.7.4.14
   ATP + UMP => ADP + UDP  (cytoplasm)
   Genes: URA6
   KEGG R00158; MetaNetX MNXR105118

15. nucleoside diphosphate kinase, EC 2.7.4.6
   ATP + dTDP => ADP + dTTP  (cytoplasm)
   Genes: YNK1
   KEGG R02093; MetaNetX MNXR101937

16. nucleoside-diphosphate kinase (ATP:UDP), EC 2.7.4.6
   ATP + UDP => ADP + UTP  (cytoplasm)
   Genes: YNK1
   KEGG R00156; MetaNetX MNXR101935

17. CTP synthase (glutamine), EC 6.3.4.2
   ATP + H2O + L-glutamine + UTP => ADP + CTP + 2 H+ + L-glutamate + phosphate  (cytoplasm)
   Genes: URA7 or URA8
   KEGG R00573; MetaNetX MNXR96945

18. nucleoside triphosphatase, EC 3.6.1.5
   CTP + H2O => CDP + H+ + phosphate  (cytoplasm)
   Genes: YND1
   KEGG R00569; MetaNetX MNXR102045

19. nucleoside diphosphatase, EC 3.6.1.5
   CDP + H2O => CMP + H+ + phosphate  (cytoplasm)
   Genes: YND1
   KEGG R00514; MetaNetX MNXR96559

20. nucleoside diphosphate kinase, EC 2.7.4.6
   ATP + CDP => ADP + CTP  (cytoplasm)
   Genes: YNK1
   KEGG R00570; MetaNetX MNXR101936

21. ribonucleoside-triphosphate reductase (CTP)
   CTP + H+ + TRX1 => dCTP + H2O + TRX1 disulphide  (cytoplasm)
   Genes: TRX2
   KEGG R02022; MetaNetX MNXR104076
   Note: alternative MetaNetX ID MNXR137378 (PR #220) | model.S(601,742) curated (PR #222)

22. ribonucleotide reductase, EC 1.17.4.1
   CDP + H+ + TRX1 => dCDP + H2O + TRX1 disulphide  (cytoplasm)
   Genes: RNR1 or RNR4 or RNR3 or RNR2
   KEGG R02024; MetaNetX MNXR104064
   Note: alternative MetaNetX ID MNXR137339 (PR #220) | model.S(601,747) curated (PR #222)

23. nucleoside diphosphate kinase, EC 2.7.4.6
   ATP + dCDP => ADP + dCTP  (cytoplasm)
   Genes: YNK1
   KEGG R02326; MetaNetX MNXR101939

24. cytidylate kinase (dCMP)
   ATP + dCMP <=> ADP + dCDP  (cytoplasm)
   Genes: URA6
   KEGG R01665; MetaNetX MNXR97053

25. CTP synthase (NH3), EC 6.3.4.2
   ammonium + ATP + UTP => ADP + CTP + 2 H+ + phosphate  (cytoplasm)
   Genes: URA7 or URA8
   KEGG R00571; MetaNetX MNXR96944

26. nucleoside triphosphatase, EC 3.6.1.5
   H2O + UTP => H+ + phosphate + UDP  (cytoplasm)
   Genes: YND1
   Evidence: PMID 10409709
   KEGG R00159; MetaNetX MNXR101933

27. ribonucleoside-triphosphate reductase (UTP)
   H+ + UTP + TRX1 => dUTP + H2O + TRX1 disulphide  (cytoplasm)
   Genes: TRX2
   KEGG R02023; MetaNetX MNXR104079
   Note: alternative MetaNetX ID MNXR137379 (PR #220) | model.S(601,744) curated (PR #222)

28. orotidine-5'-phosphate decarboxylase, EC 4.1.1.23
   H+ + orotidine 5'-(dihydrogen phosphate) => CO2 + UMP  (cytoplasm)
   Genes: URA3
   KEGG R00965; MetaNetX MNXR102190

29. ribonucleotide reductase, EC 1.17.4.1
   CDP + H+ + TRX1 => dCDP + H2O + TRX1 disulphide  (nucleus)
   Genes: RNR1 or RNR4 or RNR3 or RNR2
   KEGG R02024; MetaNetX MNXR104064
   Note: alternative MetaNetX ID MNXR137339 (PR #220) | model.S(607,748) curated (PR #222)

30. UMP kinase, EC 2.7.4.14
   ATP + UMP => ADP + UDP  (nucleus)
   Genes: URA6
   KEGG R00158; MetaNetX MNXR105118

31. uridylate kinase (dUMP), EC 2.7.4.14
   ATP + dUMP => ADP + dUDP  (nucleus)
   Genes: URA6
   KEGG R02098; MetaNetX MNXR105160

32. CMP nucleosidase
   CMP + H2O => cytosine + ribose-5-phosphate  (cytoplasm)
   MetaNetX MNXR96804

33. cytosine deaminase, EC 3.5.4.1
   cytosine + H+ + H2O => ammonium + uracil  (cytoplasm)
   Genes: FCY1
   KEGG R00974; MetaNetX MNXR96927

34. yUMP synthetase, EC 5.4.99.-, 5.4.99.25, 5.4.99.44, 5.4.99.45
   ribose-5-phosphate + uracil <=> H2O + pseudouridine 5'-phosphate  (cytoplasm)
   Genes: DEG1 or PUS2 or PUS4 or PUS1

35. pyrimidine-nucleoside phosphorylase (uracil)
   phosphate + uridine <=> alpha-D-ribose 1-phosphate(2-) + uracil  (cytoplasm)
   KEGG R01876; MetaNetX MNXR103377

36. cytidylate kinase (CMP)
   ATP + CMP => ADP + CDP  (cytoplasm)
   Genes: URA6
   KEGG R00512; MetaNetX MNXR97047

37. alkaline phosphatase, EC 3.1.3.-
   H2O + uridine 2'-phosphate => phosphate + uridine  (cytoplasm)
   MetaNetX MNXR118730
   Note: added after the Biolog update (PR #149); rhea:37355;uridine 2'-phosphate_P Source

38. uridine kinase (ATP:uridine), EC 2.7.1.48
   ATP + uridine => ADP + H+ + UMP  (cytoplasm)
   Genes: DAS2 or URK1
   KEGG R00964; MetaNetX MNXR105162

39. uridine kinase (GTP:uridine), EC 2.7.1.48
   GTP + uridine => GDP + H+ + UMP  (cytoplasm)
   Genes: DAS2 or URK1
   KEGG R00968; MetaNetX MNXR105163

40. Uridine 3'-monophosphate phosphohydrolase, EC 3.1.3.6
   H2O + 3'-UMP => phosphate + uridine  (cytoplasm)
   KEGG R01877; MetaNetX MNXR94932
   Note: added after the Biolog update (PR #149); rhea:27890;3'-UMP_P Source

41. alkaline phosphatase, EC 3.1.3.-
   H2O + cytidine 2'-phosphate => cytidine + phosphate  (cytoplasm)
   MetaNetX MNXR118731
   Note: added after the Biolog update (PR #149); rhea:37351;cytidine 2'-phosphate_P Source

42. cytidine kinase (GTP), EC 2.7.1.48
   cytidine + GTP => CMP + GDP + H+  (cytoplasm)
   Genes: URK1
   KEGG R00517; MetaNetX MNXR97042

43. cytidine kinase (ATP), EC 2.7.1.48
   ATP + cytidine => ADP + CMP + H+  (cytoplasm)
   Genes: URK1 or DAS2
   Rhea 24674; KEGG R00513; MetaNetX MNXR190860
   Note: New rxns from databases curation (PR #304)

44. deoxynucleotide 3'-phosphatase, EC 3.1.3.34
   H2O + thymidine 3'-monophosphate => phosphate + thymidine  (cytoplasm)
   MetaNetX MNXR118741
   Note: added after the Biolog update (PR #149); rhea:37247;thymidine 3'-monophosphate_P Source

45. thymidine kinase (ATP:thymidine)
   ATP + thymidine => ADP + dTMP + H+  (cytoplasm)
   KEGG R01567; MetaNetX MNXR104885

46. nucleotide-specific phosphatase (thymidine 5'-monophosphate)
   H2O + thymidine 5'-monophosphate => phosphate + thymidine  (cytoplasm)
   Note: added after the Biolog update (PR #149); thymidine 5'-monophosphate_P Source

47. 5-methylcytosine deaminase, EC 3.5.4.1
   H+ + H2O + 5-methylcytosine => ammonium + thymine  (cytoplasm)
   Genes: FCY1
   Rhea 30759; KEGG R01411; MetaNetX MNXR101425
   Note: New rxns from databases curation (PR #304)

48. nucleoside diphosphate kinase, EC 2.7.4.6
   ATP + CDP => ADP + CTP  (mitochondrion)
   Genes: YNK1
   KEGG R00139; MetaNetX MNXR106405
   Note: New rxns from databases curation (PR #304)

49. nucleoside diphosphate kinase, EC 2.7.4.6
   ATP + dADP => ADP + dATP  (mitochondrion)
   Genes: YNK1
   KEGG R00139; MetaNetX MNXR106405
   Note: New rxns from databases curation (PR #304)

50. nucleoside diphosphate kinase, EC 2.7.4.6
   ATP + dCDP => ADP + dCTP  (mitochondrion)
   Genes: YNK1
   KEGG R00139; MetaNetX MNXR106405
   Note: New rxns from databases curation (PR #304)

51. nucleoside diphosphate kinase, EC 2.7.4.6
   ATP + dGDP => ADP + dGTP  (mitochondrion)
   Genes: YNK1
   KEGG R00139; MetaNetX MNXR106405
   Note: New rxns from databases curation (PR #304)

52. nucleoside diphosphate kinase, EC 2.7.4.6
   ATP + dTDP => ADP + dTTP  (mitochondrion)
   Genes: YNK1
   KEGG R00139; MetaNetX MNXR106405
   Note: New rxns from databases curation (PR #304)

53. nucleoside diphosphate kinase, EC 2.7.4.6
   ATP + GDP => ADP + GTP  (mitochondrion)
   Genes: YNK1
   KEGG R00139; MetaNetX MNXR106405
   Note: New rxns from databases curation (PR #304)

54. nucleoside diphosphate kinase, EC 2.7.4.6
   ATP + IDP => ADP + ITP  (mitochondrion)
   Genes: YNK1
   KEGG R00139; MetaNetX MNXR106405
   Note: New rxns from databases curation (PR #304)

55. nucleoside diphosphate kinase, EC 2.7.4.6
   ATP + dIDP <=> ADP + dITP  (mitochondrion)
   Genes: YNK1
   KEGG R00139; MetaNetX MNXR106405
   Note: New rxns from databases curation (PR #304)

56. nucleoside diphosphate kinase, EC 2.7.4.6
   ATP + dUDP <=> ADP + dUTP  (mitochondrion)
   Genes: YNK1
   KEGG R00139; MetaNetX MNXR106405
   Note: New rxns from databases curation (PR #304)

Genes: URA2, CPA2, CPA1, URA7, URA8, URK1, FCY1, DCD1, URA4, HAM1, DUT1, URA1, YND1, YNK1, URA5, URA10, URA3, TRX2, RNR1, RNR4, RNR3, RNR2, CDC21, URA6, DAS2, DEG1, PUS2, PUS4, PUS1

Subsystem: Pyrimidine metabolism